# Biotin metabolism - Micavibrio aeruginosavorus EPB
KEGG pathway man00780
Organism: Micavibrio aeruginosavorus EPB (Prokaryotes > Bacteria > Bdellovibrionota > Micavibrio)
Derived from the reference map by orthology, which does not show that the pathway is active here.
Only part of this genome's gene assignments is listed here.
Class: Metabolism > Metabolism of cofactors and vitamins

Reactions
  Malonyl-[acp] methyl ester => 3-Ketoglutaryl-[acp] methyl ester. Malonyl-[acp] methyl ester + Malonyl-[acyl-carrier protein] <=> 3-Ketoglutaryl-[acp] methyl ester + CO2 + Acyl-carrier protein (R10115, EC 2.3.1.179, 2.3.1.41). Catalysed by 3-oxoacyl-[acyl-carrier-protein] synthase I: A11S_1063; 3-oxoacyl-[acyl-carrier-protein] synthase II: A11S_2263.
  3-Hydroxyglutaryl-[acp] methyl ester => Enoylglutaryl-[acp] methyl ester. 3-Hydroxyglutaryl-[acp] methyl ester <=> Enoylglutaryl-[acp] methyl ester + H2O (R10117, EC 4.2.1.59). Catalysed by 3-hydroxyacyl-[acyl-carrier-protein] dehydratase: A11S_1260.
  Glutaryl-[acp] methyl ester => 3-Ketopimeloyl-[acp] methyl ester. Glutaryl-[acp] methyl ester + Malonyl-[acyl-carrier protein] <=> 3-Ketopimeloyl-[acp] methyl ester + CO2 + Acyl-carrier protein (R10119, EC 2.3.1.179, 2.3.1.41). Catalysed by 3-oxoacyl-[acyl-carrier-protein] synthase I: A11S_1063; 3-oxoacyl-[acyl-carrier-protein] synthase II: A11S_2263.
  3-Hydroxypimeloyl-[acp] methyl ester => Enoylpimeloyl-[acp] methyl ester. 3-Hydroxypimeloyl-[acp] methyl ester <=> Enoylpimeloyl-[acp] methyl ester + H2O (R10121, EC 4.2.1.59). Catalysed by 3-hydroxyacyl-[acyl-carrier-protein] dehydratase: A11S_1260.
  Biotin => Biotinyl-5'-AMP. ATP + Biotin <=> Diphosphate + Biotinyl-5'-AMP (R01074, EC 6.3.4.15). Catalysed by BirA family transcriptional regulator, biotin operon repressor / biotin---[acetyl-CoA-carboxylase] ligase: A11S_1281.
  Biotinyl-5'-AMP => Holo-[carboxylase]. Biotinyl-5'-AMP + Apo-[carboxylase] <=> AMP + Holo-[carboxylase] (R05145, EC 6.3.4.15). Catalysed by BirA family transcriptional regulator, biotin operon repressor / biotin---[acetyl-CoA-carboxylase] ligase: A11S_1281.
